alpha-Linolenic acid metabolism in Escherichia coli O6:H1 (strain CFT073 / ATCC 700928 / UPEC)
Subsystem of Path2Models BMID000000141727, a genome-scale metabolic model of Escherichia coli O6:H1 (strain CFT073 / ATCC 700928 / UPEC). It holds 5 reactions and 3 genes.
The model assigns no subsystems; reactions are grouped by the KEGG pathway of their KEGG reaction, so a group may be only a fragment of its pathway. Arrows are two-way because the pipeline did not curate directions.

reaction | equation | compartment | EC | gene rule | PMID
R07899 | CoA + OPC4-3-ketoacyl-CoA <-> acetyl-CoA(4-) + jasmonoyl-CoA | intracellular | 2.3.1.16 | c2887 or c4792 | -
R07895 | CoA + OPC6-3-ketoacyl-CoA <-> acetyl-CoA(4-) + OPC4-CoA | intracellular | 2.3.1.16 | c2887 or c4792 | -
R07891 | CoA + OPC8-3-ketoacyl-CoA <-> acetyl-CoA(4-) + OPC6-CoA | intracellular | 2.3.1.16 | c2887 or c4792 | -
R07859 | alpha-linolenate + 1-acylglycerophosphocholine <-> a 1,2-diacyl-sn-glycero-3-phosphocholine + H2O | intracellular | 3.1.1.4 | c4742 | -
R07860 | 2-acylglycerophosphocholine + alpha-linolenate <-> a 1,2-diacyl-sn-glycero-3-phosphocholine + H2O | intracellular | 3.1.1.32 | c4742 | -

Genes: c2887, c4792, c4742